Phenylalanine, tyrosine and tryptophan biosynthesis in Saccharomyces cerevisiae S288C
Subsystem of The Consensus Genome-Scale Metabolic Model of Yeast (hongzhonglu/digital_cell_course), a genome-scale metabolic model of Saccharomyces cerevisiae S288C. It holds 21 reactions and 14 genes.

reaction | equation | compartment | EC | gene rule | PMID
r_0020: 2-deoxy-D-arabino-heptulosonate 7-phosphate synthetase | D-erythrose 4-phosphate + H2O + phosphoenolpyruvate -> 7-phospho-2-dehydro-3-deoxy-D-arabino-heptonic acid + phosphate | mitochondrion | 2.5.1.54 | ARO3 [YDR035W] or ARO4 [YBR249C] | -
r_0042: 3-deoxy-D-arabino-heptulosonate 7-phosphate synthetase | D-erythrose 4-phosphate + H2O + phosphoenolpyruvate -> 7-phospho-2-dehydro-3-deoxy-D-arabino-heptonic acid + phosphate | cytoplasm | 2.5.1.54 | ARO4 [YBR249C] or ARO3 [YDR035W] | 2880280
r_0040: 3-dehydroquinate synthase | 7-phospho-2-dehydro-3-deoxy-D-arabino-heptonic acid -> 3-dehydroquinate + phosphate | cytoplasm | 1.1.1.25, 2.5.1.19, 2.7.1.71, 4.2.1.10, 4.2.3.4 | ARO1 [YDR127W] | 6355828
r_0039: 3-dehydroquinate dehydratase | 3-dehydroquinate -> 3-dehydroshikimate + H2O | cytoplasm | 1.1.1.25, 2.5.1.19, 2.7.1.71, 4.2.1.10, 4.2.3.4 | ARO1 [YDR127W] | -
r_0996: shikimate dehydrogenase | 3-dehydroshikimate + H+ + NADPH -> NADP(+) + shikimate | cytoplasm | 1.1.1.25, 2.5.1.19, 2.7.1.71, 4.2.1.10, 4.2.3.4 | ARO1 [YDR127W] | 6355828
r_0939: prephenate dehydrogenase (NADP) | NADP(+) + prephenate -> 3-(4-hydroxyphenyl)pyruvate + carbon dioxide + NADPH | cytoplasm | 1.3.1.13 | TYR1 [YBR166C] | 2697638
r_2119: tyrosine transaminase | 3-(4-hydroxyphenyl)pyruvate + L-alanine <-> L-tyrosine + pyruvate | cytoplasm | 2.6.1.57, 2.6.1.7 | ARO9 [YHR137W] | 9491082, 9491083
r_2117: phenylalanine transaminase | L-phenylalanine + pyruvate <-> keto-phenylpyruvate + L-alanine | cytoplasm | 2.6.1.58, 2.6.1.7 | ARO9 [YHR137W] | 9491082, 9491083
r_0851: phenylalanine transaminase | 2-oxoglutarate + L-phenylalanine <-> keto-phenylpyruvate + L-glutamate | cytoplasm | 2.6.1.39, 2.6.1.57 | ARO8 [YGL202W] | 9491082, 9491083
r_2118: tryptophan transaminase | keto-phenylpyruvate + L-tryptophan -> indole-3-pyruvate + L-phenylalanine | cytoplasm | 2.6.1.57, 2.6.1.7 | ARO9 [YHR137W] | 9491082, 9491083
r_0997: shikimate kinase | ATP + shikimate -> 3-phosphoshikimic acid + ADP + H+ | cytoplasm | 1.1.1.25, 2.5.1.19, 2.7.1.71, 4.2.1.10, 4.2.3.4 | ARO1 [YDR127W] | 6355828
r_0065: 3-phosphoshikimate 1-carboxyvinyltransferase | 3-phosphoshikimic acid + phosphoenolpyruvate -> 5-O-(1-carboxyvinyl)-3-phosphoshikimic acid + phosphate | cytoplasm | 1.1.1.25, 2.5.1.19, 2.7.1.71, 4.2.1.10, 4.2.3.4 | ARO1 [YDR127W] | 6355828
r_0279: chorismate synthase | 5-O-(1-carboxyvinyl)-3-phosphoshikimic acid -> chorismate + phosphate | cytoplasm | 4.2.3.5 | ARO2 [YGL148W] | 8971708
r_0203: anthranilate synthase | chorismate + L-glutamine -> anthranilate + H+ + L-glutamate + pyruvate | cytoplasm | 4.1.3.27 | TRP2 [YER090W] and TRP3 [YKL211C] | 8001582
r_0202: anthranilate phosphoribosyltransferase | anthranilate + PRPP -> diphosphate + N-(5-phospho-beta-D-ribosyl)anthranilate | cytoplasm | 2.4.2.18 | TRP4 [YDR354W] | -
r_0913: phosphoribosylanthranilate isomerase | N-(5-phospho-beta-D-ribosyl)anthranilate -> 1-(2-carboxyphenylamino)-1-deoxy-D-ribulose 5-phosphate | cytoplasm | 5.3.1.24 | TRP1 [YDR007W] | 348687
r_0566: indole-3-glycerol-phosphate synthase | 1-(2-carboxyphenylamino)-1-deoxy-D-ribulose 5-phosphate + H+ -> 1-C-(indol-3-yl)glycerol 3-phosphate + carbon dioxide + H2O | cytoplasm | 4.1.1.48, 4.1.3.27 | TRP3 [YKL211C] | 6323449
r_1055: tryptophan synthase (indoleglycerol phosphate) | 1-C-(indol-3-yl)glycerol 3-phosphate + L-serine -> glyceraldehyde 3-phosphate + H2O + L-tryptophan | cytoplasm | 4.2.1.20 | TRP5 [YGL026C] | 6342605
r_1056: tryptophan transaminase | 2-oxoglutarate + L-tryptophan -> indole-3-pyruvate + L-glutamate | cytoplasm | 2.6.1.39, 2.6.1.57 | ARO8 [YGL202W] | 9491082, 9491083
r_0278: chorismate mutase | chorismate -> prephenate | cytoplasm | 5.4.99.5 | ARO7 [YPR060C] | 3027508
r_0938: prephenate dehydratase | H+ + prephenate -> carbon dioxide + H2O + keto-phenylpyruvate | cytoplasm | 4.2.1.51 | PHA2 [YNL316C] | 7502583

Genes: ARO3, ARO4, ARO1, TRP4, TRP2, TRP3, ARO7, ARO2, ARO8, TRP1, PHA2, TYR1, TRP5, ARO9